One subsystem of KBase model GCF_000500935.1, a genome-scale metabolic model of Spiroplasma apis B31: 3 reactions and 1 gene.
The model file names no subsystems; reactions are grouped by the subsystem or pathway that their identifiers have in BiGG, VMH, KEGG or MetaCyc, so a group may be only a fragment of its pathway.

reaction | equation | compartment | EC | gene rule | PMID
acetaldehyde:NAD+ oxidoreductase (CoA-acetylating) | NAD + CoA + Acetaldehyde <=> NADH + Acetyl-CoA + H+ | cytosol | 1.2.1.10 | SAPIS_RS04580 | -
L-phenylalanine ammonia-lyase (trans-cinnamate-forming) | NH3 + (E)-Cinnamate => L-Phenylalanine | cytosol | 4.3.1.24, 4.3.1.25, 4.3.1.5 | - | -
rxn00970 | NADH + Acetate + 2 H+ + 4-Hydroxybenzoate => 2 H2O + NAD + 4-Coumarate | cytosol | - | - | -

Subsystem: Phenylalanine metabolism